A KEGG organism pathway
Organism: Anaeromyxobacter dehalogenans 2CP-C (Prokaryotes > Bacteria > Myxococcota > Anaeromyxobacter)
Derived from the reference map by orthology, which does not show that the pathway is active here.

Interactions and regulation (reference wiring, genes placed by orthology)
Adeh_0592 [iscS]/Adeh_1048 [iscS] activates Adeh_3515 [TST].
Adeh_0592 [iscS]/Adeh_1048 [iscS] activates Adeh_4046 [tusA].
Adeh_2222 [moaD]/Adeh_3494 [moaD]/Adeh_1120 [moaX] binds Adeh_1538 [moeB]/Adeh_1540 [moeB]/Adeh_3493 [moeZR].
Adeh_2222 [moaD]/Adeh_3494 [moaD]/Adeh_1120 [moaX] activates Adeh_1120 [moaX].
Adeh_0592 [iscS]/Adeh_1048 [iscS] activates Adeh_1538 [moeB]/Adeh_1540 [moeB]/Adeh_3493 [moeZR].

Genes
Adeh_0592: cysteine desulfurase IscS [K04487; EC 2.8.1.7]
Adeh_1048: Aminotransferase, class V [K04487; EC 2.8.1.7]
Adeh_3515: Thiosulfate sulfurtransferase [K01011; EC 2.8.1.1, 2.8.1.2]
Adeh_4046: SirA-like protein [K04085; EC 2.8.1.-]
Adeh_1482: tRNA (5-methylaminomethyl-2-thiouridylate)-methyltransferase [K00566; EC 2.8.1.13]
Adeh_4045: thiamine biosynthesis protein [K00566; EC 2.8.1.13]
Adeh_0821: GTP cyclohydrolase subunit MoaA [K03639; EC 4.1.99.22]
Adeh_1830: GTP cyclohydrolase subunit MoaA [K03639; EC 4.1.99.22]
Adeh_2222: molybdopterin synthase subunit MoaD [K03636]
Adeh_3494: molybdopterin synthase subunit MoaD [K03636]
Adeh_1120: molybdopterin synthase subunit MoaD [K21142; EC 2.8.1.12]
Adeh_1538: UBA/THIF-type NAD/FAD binding fold, MoeZ/MoeB [K21029; EC 2.7.7.80]
Adeh_1540: UBA/THIF-type NAD/FAD binding fold protein [K21029; EC 2.7.7.80]
Adeh_3493: UBA/THIF-type NAD/FAD binding, MoeZ/MoeB fmaily protein [K21147; EC 2.7.7.80, 2.7.7.-, 2.8.1.11, 2.8.1.-]
Adeh_3952: GTP cyclohydrolase subunit MoaC [K03637; EC 4.6.1.17]
Adeh_2558: molybdopterin binding domain protein [K03638; EC 2.7.7.75]
Adeh_2519: sulfur carrier protein ThiS [K03154]

The pathway described above: Sulfur relay system - Anaeromyxobacter dehalogenans 2CP-C
KEGG pathway ade04122
Class: Genetic Information Processing > Folding, sorting and degradation
